PWY-8188 in an organism or community that the file does not name
Subsystem of 382_genome (pavan-kumar-s/community_modelling), a genome-scale metabolic model of an organism or community that the file does not name. It holds 5 reactions and 4 genes.

reaction | equation | compartment | EC | gene rule | PMID
rxn00191_c0: L-Alanine:2-oxoglutarate aminotransferase | 2-Oxoglutarate + L-Alanine ⇌ Pyruvate + L-Glutamate | cytosol | 2.6.1.2 | NODE_1_951026_952240 | -
rxn00500_c0: (R)-Lactate:NAD+ oxidoreductase | NAD + D-Lactate ⇌ H+ + Pyruvate + NADH | cytosol | 1.1.1.28 | NODE_2_573425_572439 | -
rxn01056_c0: lactoyl-CoA:propanoate CoA-transferase | Propionate + Lactoyl-CoA ⇌ H+ + L-Lactate + Propionyl-CoA | cytosol | 2.8.3.1 | NODE_1_264140_265672 or NODE_1_3085807_3084269 | -
rxn00677_c0: Acetyl-CoA:propanoate CoA-transferase | Acetyl-CoA + Propionate ⇌ Acetate + Propionyl-CoA | cytosol | 2.8.3.1 | NODE_1_264140_265672 or NODE_1_3085807_3084269 | -
rxn03798_c0: rxn03798 | Acetate + Lactoyl-CoA ⇌ H+ + L-Lactate + Acetyl-CoA | cytosol | 2.8.3.1 | NODE_1_264140_265672 or NODE_1_3085807_3084269 | -

Genes: NODE_1_951026_952240, NODE_2_573425_572439, NODE_1_264140_265672, NODE_1_3085807_3084269